One subsystem of Mycoplasma_pneumoniae_M129_SEED_model (dengxiao01/model_contorl), a genome-scale metabolic model of Mycoplasmoides pneumoniae M129: 37 reactions and 5 genes.
The model file names no subsystems; reactions are grouped by the subsystem or pathway that their identifiers have in BiGG, VMH, KEGG or MetaCyc, so a group may be only a fragment of its pathway.

1. mnxr101505c3c2, EC 3.6.3.2, 7.2.2.14
   ATP [cytoplasm] + Mg(2+) [extracellular region] + H2O [cytoplasm] -> H(+) [cytoplasm] + ADP [cytoplasm] + Mg(2+) [cytoplasm] + phosphate [cytoplasm]

2. mnxr101680c3c2, EC 3.6.3.35, 7.2.2.5
   Mn(2+) [extracellular region] + ATP [cytoplasm] + H2O [cytoplasm] -> H(+) [cytoplasm] + Mn(2+) [cytoplasm] + ADP [cytoplasm] + phosphate [cytoplasm]

3. mnxr102870c3c2, EC 3.6.3.27, 7.3.2.1
   H(+) [cytoplasm] + ADP [cytoplasm] + 2 phosphate [cytoplasm] <-> ATP [cytoplasm] + phosphate [extracellular region] + H2O [cytoplasm]
   Genes: peg.610 and peg.611

4. mnxr103338c3c2, EC 3.6.3.31, 7.6.2.11, 7.6.2.16
   putrescine [extracellular region] + ATP [cytoplasm] + H2O [cytoplasm] -> putrescine [cytoplasm] + H(+) [cytoplasm] + ADP [cytoplasm] + phosphate [cytoplasm]
   Genes: peg.57

5. mnxr104494c3c2, EC 3.6.3.31, 7.6.2.11
   spermidine [extracellular region] + ATP [cytoplasm] + H2O [cytoplasm] -> spermidine [cytoplasm] + H(+) [cytoplasm] + ADP [cytoplasm] + phosphate [cytoplasm]
   Genes: peg.57

6. mnxr105281c3c2, EC 3.6.3.5, 7.2.2.20
   ATP [cytoplasm] + Zn(2+) [extracellular region] + H2O [cytoplasm] -> H(+) [cytoplasm] + ADP [cytoplasm] + Zn(2+) [cytoplasm] + phosphate [cytoplasm]

7. mnxr127034c3c2, EC 3.6.3.23
   ATP [cytoplasm] + L-alanyl-L-histidine [extracellular region] + H2O [cytoplasm] -> H(+) [cytoplasm] + ADP [cytoplasm] + L-alanyl-L-histidine [cytoplasm] + phosphate [cytoplasm]
   Genes: peg.215 and peg.217

8. mnxr137158c3c2
   ATP [cytoplasm] + Gly-Cys [extracellular region] + H2O [cytoplasm] -> H(+) [cytoplasm] + ADP [cytoplasm] + Gly-Cys [cytoplasm] + phosphate [cytoplasm]
   Genes: peg.215 and peg.217

9. mnxr137159c3c2, EC 3.6.3.23
   Gly-Leu [extracellular region] + ATP [cytoplasm] + H2O [cytoplasm] -> Gly-Leu [cytoplasm] + H(+) [cytoplasm] + ADP [cytoplasm] + phosphate [cytoplasm]
   Genes: peg.215 and peg.217

10. mnxr137161c3c2
   ATP [cytoplasm] + Gly-Tyr [extracellular region] + H2O [cytoplasm] -> H(+) [cytoplasm] + ADP [cytoplasm] + Gly-Tyr [cytoplasm] + phosphate [cytoplasm]
   Genes: peg.215 and peg.217

11. mnxr144822c3c2
   ATP [cytoplasm] + Gly-Phe [extracellular region] + H2O [cytoplasm] -> H(+) [cytoplasm] + ADP [cytoplasm] + Gly-Phe [cytoplasm] + phosphate [cytoplasm]
   Genes: peg.215 and peg.217

12. mnxr152139c3c2, EC 3.6.3.23
   ATP [cytoplasm] + Gly-Asp [extracellular region] + H2O [cytoplasm] -> H(+) [cytoplasm] + ADP [cytoplasm] + Gly-Asp [cytoplasm] + phosphate [cytoplasm]
   Genes: peg.215 and peg.217

13. mnxr153367c3c2, EC 3.6.3.23
   ATP [cytoplasm] + L-alanyl-L-leucine [extracellular region] + H2O [cytoplasm] -> H(+) [cytoplasm] + ADP [cytoplasm] + L-alanyl-L-leucine [cytoplasm] + phosphate [cytoplasm]
   Genes: peg.215 and peg.217

14. mnxr190529c2c3
   N-acetyl-D-glucosamine [extracellular region] + phosphoenolpyruvate [cytoplasm] <-> N-acetyl-alpha-D-glucosamine 6-phosphate [cytoplasm] + pyruvate [cytoplasm]

15. mnxr96815c2c3
   CoA [extracellular region] <-> CoA [cytoplasm]

16. mnxr96862c3c2
   ATP [cytoplasm] + Co(2+) [extracellular region] + H2O [cytoplasm] -> H(+) [cytoplasm] + ADP [cytoplasm] + Co(2+) [cytoplasm] + phosphate [cytoplasm]

17. mnxr97467c3c2, EC 3.6.3.23
   ATP [cytoplasm] + L-alanyl-L-aspartate [extracellular region] + H2O [cytoplasm] -> H(+) [cytoplasm] + ADP [cytoplasm] + L-alanyl-L-aspartate [cytoplasm] + phosphate [cytoplasm]
   Genes: peg.215 and peg.217

18. mnxr97468c3c2
   ATP [cytoplasm] + Gly glu L [extracellular region] + H2O [cytoplasm] -> H(+) [cytoplasm] + ADP [cytoplasm] + Gly glu L [cytoplasm] + phosphate [cytoplasm]
   Genes: peg.215 and peg.217

19. mnxr97469c3c2, EC 3.6.3.23
   ATP [cytoplasm] + glycyl-L-methionine [extracellular region] + H2O [cytoplasm] -> H(+) [cytoplasm] + ADP [cytoplasm] + glycyl-L-methionine [cytoplasm] + phosphate [cytoplasm]
   Genes: peg.215 and peg.217

20. mnxr97470c3c2
   ATP [cytoplasm] + Met L ala L [extracellular region] + H2O [cytoplasm] -> H(+) [cytoplasm] + ADP [cytoplasm] + Met L ala L [cytoplasm] + phosphate [cytoplasm]
   Genes: peg.215 and peg.217

21. mnxr97472c3c2
   ATP [cytoplasm] + Gly pro L [extracellular region] + H2O [cytoplasm] -> H(+) [cytoplasm] + ADP [cytoplasm] + Gly pro L [cytoplasm] + phosphate [cytoplasm]
   Genes: peg.215 and peg.217

22. mnxr97473c3c2, EC 3.6.3.23
   ATP [cytoplasm] + L-alanyl-L-glutamine [extracellular region] + H2O [cytoplasm] -> H(+) [cytoplasm] + ADP [cytoplasm] + L-alanyl-L-glutamine [cytoplasm] + phosphate [cytoplasm]
   Genes: peg.215 and peg.217

23. mnxr97474c3c2
   ATP [cytoplasm] + Ala L glu L [extracellular region] + H2O [cytoplasm] -> H(+) [cytoplasm] + ADP [cytoplasm] + Ala L glu L [cytoplasm] + phosphate [cytoplasm]
   Genes: peg.215 and peg.217

24. mnxr97475c3c2, EC 3.6.3.23
   L-alanylglycine [extracellular region] + ATP [cytoplasm] + H2O [cytoplasm] -> L-alanylglycine [cytoplasm] + H(+) [cytoplasm] + ADP [cytoplasm] + phosphate [cytoplasm]
   Genes: peg.215 and peg.217

25. mnxr97478c3c2
   ATP [cytoplasm] + Ala L Thr L [extracellular region] + H2O [cytoplasm] -> H(+) [cytoplasm] + ADP [cytoplasm] + Ala L Thr L [cytoplasm] + phosphate [cytoplasm]
   Genes: peg.215 and peg.217

26. mnxr97479c3c2
   ATP [cytoplasm] + Gly asn L [extracellular region] + H2O [cytoplasm] -> H(+) [cytoplasm] + ADP [cytoplasm] + Gly asn L [cytoplasm] + phosphate [cytoplasm]
   Genes: peg.215 and peg.217

27. mnxr97480c3c2, EC 3.6.3.23
   ATP [cytoplasm] + glycyl-L-glutamine [extracellular region] + H2O [cytoplasm] -> H(+) [cytoplasm] + ADP [cytoplasm] + glycyl-L-glutamine [cytoplasm] + phosphate [cytoplasm]
   Genes: peg.215 and peg.217

28. mnxr99504c3c2
   ATP [cytoplasm] + Fe(2+) [extracellular region] + H2O [cytoplasm] -> H(+) [cytoplasm] + ADP [cytoplasm] + Fe(2+) [cytoplasm] + phosphate [cytoplasm]

29. mnxr99525c3c2, EC 3.6.3.30, 7.2.2.7
   ATP [cytoplasm] + Fe(3+) [extracellular region] + H2O [cytoplasm] -> H(+) [cytoplasm] + ADP [cytoplasm] + Fe(3+) [cytoplasm] + phosphate [cytoplasm]

30. mnxr100822c2c3
   PMF [extracellular region] + L-isoleucine [extracellular region] <-> PMF [cytoplasm] + L-isoleucine [cytoplasm]

31. mnxr102142c2c3
   PMF [extracellular region] + octadecanoate [extracellular region] <-> PMF [cytoplasm] + octadecanoate [cytoplasm]

32. mnxr104030c2c3
   PMF [extracellular region] + riboflavin [extracellular region] <-> PMF [cytoplasm] + riboflavin [cytoplasm]

33. mnxr104466c2c3
   PMF [extracellular region] + sulfate [extracellular region] <-> PMF [cytoplasm] + sulfate [cytoplasm]

34. mnxr105148c2c3
   PMF [extracellular region] + uracil [extracellular region] <-> PMF [cytoplasm] + uracil [cytoplasm]

35. mnxr136581c2c3
   PMF [cytoplasm] + diphosphate [cytoplasm] -> PMF [extracellular region] + diphosphate [extracellular region]
   Genes: peg.611

Boundary reactions, extracellular region, both ways: CoA; Fe(3+).

Genes: peg.610, peg.611, peg.57, peg.215, peg.217

Subsystem: Transport